Reactions with no subsystem in Lacticaseibacillus casei UW1 (part 2 of 2)
Subsystem of Lactobacillus casei UW1 (Tjmoutinho/Lactobacillus), a genome-scale metabolic model of Lacticaseibacillus casei UW1. It holds 294 reactions and 212 genes.

- H2O + GA1 <-> Galactose + GA2 in the cytosol. Gal-beta1->3GalNAc-beta1->4Gal-beta1->4Glc-beta1->1'Cer galactohydrolase (EC 3.2.1.23), encoded by 1051660_._3_._peg_._269.
- H2O + GM2 <-> Neu5Ac + GA2 in the cytosol. rxn06752 (EC 3.2.1.18), encoded by 1051660_._3_._peg_._653.
- Neu5Ac + LacCer <-> H2O + GM3 in the cytosol. rxn06394 (EC 3.2.1.18), encoded by 1051660_._3_._peg_._653.
- H2O + GT1b <-> Neu5Ac + GD1b in the cytosol. rxn03467 (EC 3.2.1.18), encoded by 1051660_._3_._peg_._653.
- Neu5Ac + GM1 <-> H2O + GD1a in the cytosol. rxn06760 (EC 3.2.1.18), encoded by 1051660_._3_._peg_._653.
- CMP-N-acetylneuraminate + GD1a <-> CMP + H+ + GT1b in the cytosol. rxn03185 (EC 2.4.99.8), encoded by 1051660_._3_._peg_._1670.
- CMP-N-acetylneuraminate + GM1 <-> CMP + H+ + GD1b in the cytosol. rxn06759 (EC 2.4.99.8), encoded by 1051660_._3_._peg_._1670.
- ATP + Nucleoside phosphate <-> ADP + NDP in the cytosol. ATP:nucleoside-phosphate phosphotransferase (EC 2.7.4.4), encoded by 1051660_._3_._peg_._1663.
- 24 ATP + 24 D-Alanine + Myristoyllipoteichoic acid (n=24), linked, unsubstituted -> 24 PPi + 24 AMP + 50 H+ + Myristoyllipoteichoic acid (n=24), linked, D-alanine substituted in the cytosol. myristoyl-lipoteichoic acid synthesis (n=24), unlinked, D-alanine substituted, encoded by 1051660_._3_._peg_._762.
- ATP + 1,2-Diacyl-sn-glycerol ditetradec-7-enoyl <-> ADP + 1,2-ditetradec-7-enoyl-sn-glycerol 3-phosphate in the cytosol. diacylglycerol kinase (n-C14:1) (EC 2.7.1.107), encoded by 1051660_._3_._peg_._1543.
- CTP + 1,2-ditetradec-7-enoyl-sn-glycerol 3-phosphate <-> PPi + H+ + CDP-1,2-ditetradec-7-enoylglycerol in the cytosol. CDP-diacylglycerol synthetase (n-C14:1) (EC 2.7.7.41), encoded by 1051660_._3_._peg_._1613.
- H2S2O3 + O-Acetyl-L-serine + trdrd -> Acetate + H+ + Sulfite + L-Cysteine + trdox in the cytosol. O3-acetyl-L-serine:thiosulfate 2-amino-2-carboxyethyltransferase (reducing, L-cysteine-forming) (EC 2.5.1.47, 2.5.1.49), encoded by 1051660_._3_._peg_._440.
- Citrate <-> Acetate + Oxaloacetate in the cytosol. citrate oxaloacetate-lyase (forming acetate from the pro-S carboxymethyl group of citrate) (EC 4.1.3.6), encoded by 1051660_._3_._peg_._1902 or 1051660_._3_._peg_._1901 or 1051660_._3_._peg_._1903.
- NAD + (R)-Mandelate <-> NADH + H+ + Benzoylformate in the cytosol. rxn02687 (EC 1.1.1.379, 1.2.1.-), encoded by 1051660_._3_._peg_._74.
- Malonyl-acyl-carrierprotein- + 4-methyl-pentanoyl-ACP -> CO2 + ACP + 6-methyl-3-oxo-heptanoyl-ACP in the cytosol. 4-methyl-pentanoyl-ACP:malonyl-[acyl-carrier-protein] C-acyltransferase (decarboxylating) (EC 2.3.1.0), encoded by (1051660_._3_._peg_._2160 or 1051660_._3_._peg_._2161) and 1051660_._3_._peg_._2155.
- ATP + Volemulose <-> ADP + Sedoheptulose 1-phosphate in the cytosol. ATP:sedoheptulose 1-phosphotransferase (EC 2.7.1.3), encoded by 1051660_._3_._peg_._1991.
- NADH + 2 H+ + Riboflavin <-> NAD + Reduced riboflavin in the cytosol. reduced-riboflavin:NAD+ oxidoreductase (EC 1.5.1.30, 1.5.1.41), encoded by 1051660_._3_._peg_._1673.
- H+ + ALCTT -> CO2 + ACTN in the cytosol. 2-Acetolactate carboxy-lyase (EC 4.1.1.5), encoded by 1051660_._3_._peg_._1883.
- NAD + TTP <-> NADP + H+ + dTDP in the cytosol. NAD kinase (dTTP) (EC 2.7.1.23), encoded by 1051660_._3_._peg_._880.
- H2O + gly-pro-L -> Glycine + L-Proline in the cytosol. methionyl aminopeptidase, encoded by 1051660_._3_._peg_._1096 or (1051660_._3_._peg_._1679 or 1051660_._3_._peg_._277).
- ATP + CoA + fa4 -> PPi + AMP + fa4coa in the cytosol. FACOAL150(anteiso) (EC 6.2.1.3), encoded by 1051660_._3_._peg_._2525.
- L-Lactate + Ubiquinone-8 -> Pyruvate + Ubiquinol-8 in the cytosol. lactate oxidation (EC 1.1.2.3), encoded by 1051660_._3_._peg_._1325 or 1051660_._3_._peg_._2549 or 1051660_._3_._peg_._2609 or 1051660_._3_._peg_._576.
- TPP + ALCTT <-> Pyruvate + 2-Hydroxyethyl-ThPP in the cytosol. 2-Acetolactate pyruvate-lyase (carboxylating) (EC 2.2.1.6), encoded by 1051660_._3_._peg_._1884.
- Malonyl-acyl-carrierprotein- + 6-methyl-heptanoyl-ACP -> CO2 + ACP + 8-methyl-3-oxo-nonanoyl-ACP in the cytosol. 6-methyl-heptanoyl-ACP:malonyl-[acyl-carrier-protein] C-acyltransferase (decarboxylating) (EC 2.3.1.0), encoded by (1051660_._3_._peg_._2160 or 1051660_._3_._peg_._2161) and 1051660_._3_._peg_._2155.
- ATP + 1,2-Diisopentadecanoyl-sn-glycerol <-> ADP + 1,2-diisopentadecanoyl-sn-glycerol 3-phosphate in the cytosol. isopentadecanoyl-Diacylglycerol kinase (EC 2.7.1.107), encoded by 1051660_._3_._peg_._1543.
- CTP + 1,2-diisopentadecanoyl-sn-glycerol 3-phosphate <-> PPi + H+ + CDP-1,2-diisopentadecanoylglycerol in the cytosol. isopentadecanoyl-phosphatidate cytidylyltransferase (EC 2.7.7.41), encoded by 1051660_._3_._peg_._1613.
- H2O + H+ + Biuret <-> CO2 + NH3 + Urea in the cytosol. Biuret amidohydrolase (EC 3.5.1.84), encoded by 1051660_._3_._peg_._1319.
- D-Ribose <-> D-Ribulose in the cytosol. D-ribose aldose-ketose-isomerase (EC 5.3.1.20), encoded by 1051660_._3_._peg_._50.
- ATP + 1,2-Diacyl-sn-glycerol dioctadec-11-enoyl <-> ADP + 1,2-dioctadec-11-enoyl-sn-glycerol 3-phosphate in the cytosol. diacylglycerol kinase (n-C18:1) (EC 2.7.1.107), encoded by 1051660_._3_._peg_._1543.
- CTP + 1,2-dioctadec-11-enoyl-sn-glycerol 3-phosphate <-> PPi + H+ + CDP-1,2-dioctadec-11-enoylglycerol in the cytosol. CDP-diacylglycerol synthetase (n-C18:1) (EC 2.7.7.41), encoded by 1051660_._3_._peg_._1613.
- ATP + 1,2-Diacyl-sn-glycerol dihexadecanoyl <-> ADP + 1,2-dihexadecanoyl-sn-glycerol 3-phosphate in the cytosol. diacylglycerol kinase (n-C16:0) (EC 2.7.1.107), encoded by 1051660_._3_._peg_._1543.
- CTP + 1,2-dihexadecanoyl-sn-glycerol 3-phosphate <-> PPi + H+ + CDP-1,2-dihexadecanoylglycerol in the cytosol. CDP-diacylglycerol synthetase (n-C16:0) (EC 2.7.7.41), encoded by 1051660_._3_._peg_._1613.
- 24 ATP + 24 D-Alanine + Isopentadecanoyllipoteichoic acid (n=24), linked, unsubstituted -> 24 PPi + 24 AMP + 48 H+ + Isopentadecanoyllipoteichoic acid (n=24), linked, D-alanine substituted in the cytosol. isopentadecanoyl-lipoteichoic acid synthesis (n=24), unlinked, D-alanine substituted, encoded by 1051660_._3_._peg_._762.
- ATP + NH3 + Undecaprenyl-diphospho-N-acetylmuramoyl-(N-acetylglucosamine)-L-alanyl-D-glutamyl-L-lysyl-D-alanyl-D-alanine -> ADP + Phosphate + H+ + Undecaprenyl-diphospho-N-acetylmuramoyl-(N-acetylglucosamine)-L-alanyl-D-glutaminyl-L-lysyl-D-alanyl-D-alanine in the cytosol. Undecaprenyl-diphospho-N-acetylmuramoyl-(N-acetylglucosamine)- (EC 6.3.1.2), encoded by 1051660_._3_._peg_._1689.
- H+ + dATP + GMP <-> GDP + dADP in the cytosol. guanylate kinase (GMP:dATP), encoded by 1051660_._3_._peg_._1663.
- NAD + 5beta-Cholestane-3alpha,7alpha,26-triol <-> NADH + H+ + 3alpha,7alpha-Dihydroxy-5beta-cholestan-26-al in the cytosol. rxn03282 (EC 1.1.1.1), encoded by 1051660_._3_._peg_._2280 or 1051660_._3_._peg_._739.
- H2O + Brachiose -> 2 D-Glucose in the cytosol. Isomaltose 6-alpha-D-glucanohydrolase (EC 3.2.1.10), encoded by 1051660_._3_._peg_._2725 or 1051660_._3_._peg_._964 or 1051660_._3_._peg_._965.
- -> RNA transcription in the cytosol. RNA transcription, encoded by 1051660_._3_._peg_._1533 and 1051660_._3_._peg_._1608 and 1051660_._3_._peg_._1640 and 1051660_._3_._peg_._2651 and 1051660_._3_._peg_._2686 and 1051660_._3_._peg_._2687 and 1051660_._3_._peg_._2773 and 1051660_._3_._peg_._2774 and 1051660_._3_._peg_._2883.
- H2O + N-Methylhexanamide <-> Methanamine + Hexanoate in the cytosol. N-Methylhexanamide amidohydrolase (EC 3.5.1.39), encoded by 1051660_._3_._peg_._900.
- ATP + Protein tyrosine <-> ADP + Protein tyrosine phosphate in the cytosol. ATP:[protein]-L-tyrosine O-phosphotransferase (receptor-type) (EC 2.7.10.1, 2.7.10.2, 2.7.12.1), encoded by 1051660_._3_._peg_._1443.
- alpha-D-Hexose 1-phosphate <-> alpha-D-Hexose 6-phosphate in the cytosol. alpha-D-Hexose 1-phosphate 1,6-phosphomutase (EC 5.4.2.2), encoded by 1051660_._3_._peg_._968.
- 24 ATP + 24 D-Alanine + Isotetradecanoyllipoteichoic acid (n=24), linked, unsubstituted -> 24 PPi + 24 AMP + 48 H+ + Isotetradecanoyllipoteichoic acid (n=24), linked, D-alanine substituted in the cytosol. isotetradecanoyl-lipoteichoic acid synthesis (n=24), unlinked, D-alanine substituted, encoded by 1051660_._3_._peg_._762.
- H2O + Ala-Leu -> L-Alanine + L-Leucine in the cytosol. aminopeptidase (EC 3.4.13.18), encoded by 1051660_._3_._peg_._1096 or (1051660_._3_._peg_._1679 or 1051660_._3_._peg_._277).
- NAD + Secondary alcohol <-> NADH + H+ + Ketone in the cytosol. Secondary_alcohol:NAD+ oxidoreductase (EC 1.1.1.1), encoded by 1051660_._3_._peg_._2280 or 1051660_._3_._peg_._739.
- 24 UDP-glucose + Myristoyllipoteichoic acid (n=24), linked, unsubstituted <-> 24 UDP + Myristoyllipoteichoic acid (n=24), linked, glucose substituted in the cytosol. myristoyl-lipoteichoic acid synthesis (n=24), linked, glucose substituted (EC 2.4.1.52), encoded by 1051660_._3_._peg_._868 or 1051660_._3_._peg_._869.
- ATP + CoA + fa12 -> PPi + AMP + fa12coa in the cytosol. FACOAL170(anteiso) (EC 6.2.1.3), encoded by 1051660_._3_._peg_._2525.
- -> Protein biosynthesis in the cytosol. Protein biosynthesis, encoded by (1051660_._3_._peg_._1890 or 1051660_._3_._peg_._2354) and (1051660_._3_._peg_._2493 or 1051660_._3_._peg_._887) and 1051660_._3_._peg_._1064 and 1051660_._3_._peg_._1065 and 1051660_._3_._peg_._1066 and 1051660_._3_._peg_._1255 and 1051660_._3_._peg_._1262 and 1051660_._3_._peg_._1293 and 1051660_._3_._peg_._1341 and 1051660_._3_._peg_._1342 and 1051660_._3_._peg_._1368 and 1051660_._3_._peg_._1511 and 1051660_._3_._peg_._1536 and 1051660_._3_._peg_._1537 and 1051660_._3_._peg_._1548 and 1051660_._3_._peg_._1553 and 1051660_._3_._peg_._1554 and 1051660_._3_._peg_._1619 and 1051660_._3_._peg_._1629 and 1051660_._3_._peg_._1633 and 1051660_._3_._peg_._1651 and 1051660_._3_._peg_._1659 and 1051660_._3_._peg_._1680 and 1051660_._3_._peg_._1682 and 1051660_._3_._peg_._1721 and 1051660_._3_._peg_._1722 and 1051660_._3_._peg_._1745 and 1051660_._3_._peg_._1746 and 1051660_._3_._peg_._1751 and 1051660_._3_._peg_._1778 and 1051660_._3_._peg_._1879 and 1051660_._3_._peg_._2049 and 1051660_._3_._peg_._2335 and 1051660_._3_._peg_._2341 and 1051660_._3_._peg_._2370 and 1051660_._3_._peg_._2374 and 1051660_._3_._peg_._2532 and 1051660_._3_._peg_._2542 and 1051660_._3_._peg_._2570 and 1051660_._3_._peg_._2605 and 1051660_._3_._peg_._2627 and 1051660_._3_._peg_._2637 and 1051660_._3_._peg_._2638 and 1051660_._3_._peg_._2650 and 1051660_._3_._peg_._2652 and 1051660_._3_._peg_._2653 and 1051660_._3_._peg_._2657 and 1051660_._3_._peg_._2658 and 1051660_._3_._peg_._2659 and 1051660_._3_._peg_._2660 and 1051660_._3_._peg_._2661 and 1051660_._3_._peg_._2662 and 1051660_._3_._peg_._2663 and 1051660_._3_._peg_._2664 and 1051660_._3_._peg_._2665 and 1051660_._3_._peg_._2666 and 1051660_._3_._peg_._2667 and 1051660_._3_._peg_._2668 and 1051660_._3_._peg_._2669 and 1051660_._3_._peg_._2670 and 1051660_._3_._peg_._2671 and 1051660_._3_._peg_._2672 and 1051660_._3_._peg_._2673 and 1051660_._3_._peg_._2674 and 1051660_._3_._peg_._2675 and 1051660_._3_._peg_._2676 and 1051660_._3_._peg_._2681 and 1051660_._3_._peg_._2682 and 1051660_._3_._peg_._2884 and 1051660_._3_._peg_._2895 and 1051660_._3_._peg_._2897 and 1051660_._3_._peg_._747 and 1051660_._3_._peg_._816 and 1051660_._3_._peg_._85.
- NAD + D-mannitol-1-phosphate <-> NADH + H+ + D-fructose-6-phosphate in the cytosol. D-Mannitol-1-phosphate:NAD+ 5-oxidoreductase (EC 1.1.1.17), encoded by (1051660_._3_._peg_._2856 or 1051660_._3_._peg_._2989) or (1051660_._3_._peg_._2856 or 1051660_._3_._peg_._2989).
- ITP + D-fructose-6-phosphate <-> H+ + IDP + D-fructose-1,6-bisphosphate in the cytosol. ITP:D-fructose-6-phosphate 1-phosphotransferase (EC 2.7.1.11), encoded by 1051660_._3_._peg_._1214.
- UTP + D-fructose-6-phosphate <-> UDP + H+ + D-fructose-1,6-bisphosphate in the cytosol. UTP:D-fructose-6-phosphate 1-phosphotransferase (EC 2.7.1.11), encoded by 1051660_._3_._peg_._1214.
- ADP + D-fructose-6-phosphate <-> AMP + 2 H+ + D-fructose-1,6-bisphosphate in the cytosol. ADP:D-fructose-6-phosphate 1-phosphotransferase (EC 2.7.1.146), encoded by 1051660_._3_._peg_._305.
- CTP + D-fructose-6-phosphate <-> H+ + CDP + D-fructose-1,6-bisphosphate in the cytosol. CTP:D-fructose-6-phosphate 1-phosphotransferase (EC 2.7.1.11), encoded by 1051660_._3_._peg_._1214.
- D-mannose-6-phosphate <-> D-fructose-6-phosphate in the cytosol. D-mannose-6-phosphate aldose-ketose-isomerase (EC 5.3.1.8), encoded by 1051660_._3_._peg_._2453.
- D-glucose-6-phosphate <-> D-fructose-6-phosphate in the cytosol. D-glucose-6-phosphate aldose-ketose-isomerase (EC 5.3.1.9), encoded by 1051660_._3_._peg_._1130.
- Malonyl-acyl-carrierprotein- + 12-methyl-tridecanoyl-ACP -> CO2 + ACP + 14-methyl-3-oxo-pentadecanoyl-ACP in the cytosol. 12-methyl-tridecanoyl-ACP:malonyl-[acyl-carrier-protein] C-acyltransferase (decarboxylating) (EC 2.3.1.0), encoded by (1051660_._3_._peg_._2160 or 1051660_._3_._peg_._2161) and 1051660_._3_._peg_._2155.
- ATP + 1,2-Diisohexadecanoyl-sn-glycerol <-> ADP + 1,2-diisohexadecanoyl-sn-glycerol 3-phosphate in the cytosol. isohexadecanoyl-Diacylglycerol kinase (EC 2.7.1.107), encoded by 1051660_._3_._peg_._1543.
- CTP + 1,2-diisohexadecanoyl-sn-glycerol 3-phosphate <-> PPi + H+ + CDP-1,2-diisohexadecanoylglycerol in the cytosol. isohexadecanoyl-phosphatidate cytidylyltransferase (EC 2.7.7.41), encoded by 1051660_._3_._peg_._1613.
- 24 ATP + 24 D-Alanine + Palmitoyllipoteichoic acid (n=24), linked, unsubstituted -> 24 PPi + 24 AMP + 48 H+ + Palmitoyllipoteichoic acid (n=24), linked, D-alanine substituted in the cytosol. palmitoyl-lipoteichoic acid synthesis (n=24), unlinked, D-alanine substituted, encoded by 1051660_._3_._peg_._762.
- 24 ATP + 24 D-Alanine + Isohexadecanoyllipoteichoic acid (n=24), linked, unsubstituted -> 24 PPi + 24 AMP + 48 H+ + Isohexadecanoyllipoteichoic acid (n=24), linked, D-alanine substituted in the cytosol. isohexadecanoyl-lipoteichoic acid synthesis (n=24), unlinked, D-alanine substituted, encoded by 1051660_._3_._peg_._762.
- ATP + CoA + hexadecenoate -> PPi + AMP + Hexadecenoyl-CoA in the cytosol. fatty-acid--CoA ligase (hexadecenoate), peroxisomal, encoded by 1051660_._3_._peg_._2525.
- 5 H2O + Dextrin -> 6 D-Glucose in the cytosol. Maltodextrin glucosidase (dextrin), encoded by 1051660_._3_._peg_._2725 or 1051660_._3_._peg_._964 or 1051660_._3_._peg_._965.
- 24 UDP-glucose + Anteisopentadecanoyllipoteichoic acid (n=24), linked, unsubstituted <-> 24 UDP + Anteisopentadecanoyllipoteichoic acid (n=24), linked, glucose substituted in the cytosol. anteisopentadecanoyl-lipoteichoic acid synthesis (n=24), linked, glucose substituted (EC 2.4.1.52), encoded by 1051660_._3_._peg_._868 or 1051660_._3_._peg_._869.
- UDP-glucosamine <-> UDP-galactosamine in the cytosol. UDPglucosamine 4-epimerase (EC 5.1.3.16), encoded by 1051660_._3_._peg_._2035 or 1051660_._3_._peg_._615.
- H2O + Arbutin-6P <-> D-glucose-6-phosphate + Quinol in the cytosol. Arbutin 6-phosphate glucohydrolase (EC 3.2.1.86), encoded by 1051660_._3_._peg_._2234.
- H2O + Salicin-6P -> D-glucose-6-phosphate + Saligenin in the cytosol. 6-phospho-beta-glucosidase, encoded by 1051660_._3_._peg_._2234.
- ATP + Phycite <-> ADP + D-Erythritol 4-phosphate in the cytosol. ATP:erythritol 4-phosphotransferase (EC 2.7.1.27), encoded by 1051660_._3_._peg_._2716 or 1051660_._3_._peg_._611.
- hexadecanoyl-acp + Malonyl-acyl-carrierprotein- -> CO2 + ACP + 3-Oxooctodecanoyl-ACP in the cytosol. 3-Oxooctodecanoyl-ACP:malonyl-[acyl-carrier-protein] C-acyltransferase (decarboxylating) (EC 2.3.1.0), encoded by (1051660_._3_._peg_._2160 or 1051660_._3_._peg_._2161) and 1051660_._3_._peg_._2155.
- H2O + 5-Hydroxyisourate -> CO2 + H+ + (R)-Allantoin in the cytosol. rxn04132, no gene assigned.
- L-Lactate + Menaquinone 8 -> Pyruvate + Menaquinol 8 in the cytosol. L-Lactate dehydrogenase (menaquinone) (EC 1.1.2.3), encoded by 1051660_._3_._peg_._1325 or 1051660_._3_._peg_._2549 or 1051660_._3_._peg_._2609 or 1051660_._3_._peg_._576.
- ATP + Viomycin <-> ADP + H+ + O-Phosphoviomycin in the cytosol. ATP:viomycin O-phosphotransferase (EC 2.7.1.103), encoded by 1051660_._3_._peg_._1543.
- ATP + 1,2-Dianteisopentadecanoyl-sn-glycerol <-> ADP + 1,2-dianteisopentadecanoyl-sn-glycerol 3-phosphate in the cytosol. anteisopentadecanoyl-Diacylglycerol kinase (EC 2.7.1.107), encoded by 1051660_._3_._peg_._1543.
- CTP + 1,2-dianteisopentadecanoyl-sn-glycerol 3-phosphate <-> PPi + H+ + CDP-1,2-dianteisopentadecanoylglycerol in the cytosol. anteisopentadecanoyl-phosphatidate cytidylyltransferase (EC 2.7.7.41), encoded by 1051660_._3_._peg_._1613.
- 24 ATP + 24 D-Alanine + Anteisopentadecanoyllipoteichoic acid (n=24), linked, unsubstituted -> 24 PPi + 24 AMP + 47 H+ + Anteisopentadecanoyllipoteichoic acid (n=24), linked, D-alanine substituted in the cytosol. anteisopentadecanoyl-lipoteichoic acid synthesis (n=24), unlinked, D-alanine substituted, encoded by 1051660_._3_._peg_._762.
- ATP + Protein histidine <-> ADP + H+ + Protein N-pros-phosphohistidine in the cytosol. ATP:protein-L-histidine N(pi)-phosphotransferase (EC 2.7.13.1), encoded by 1051660_._3_._peg_._1700 or 1051660_._3_._peg_._2213.
- ATP + CoA + fa1 -> PPi + AMP + fa1coa in the cytosol. FACOAL140(ISO) (EC 6.2.1.3), encoded by 1051660_._3_._peg_._2525.
- 24 UDP-glucose + Isotetradecanoyllipoteichoic acid (n=24), linked, unsubstituted <-> 24 UDP + Isotetradecanoyllipoteichoic acid (n=24), linked, glucose substituted in the cytosol. isotetradecanoyl-lipoteichoic acid synthesis (n=24), linked, glucose substituted (EC 2.4.1.52), encoded by 1051660_._3_._peg_._868 or 1051660_._3_._peg_._869.
- CMP-N-acetylneuraminate + GM2 <-> CMP + H+ + GD2 in the cytosol. rxn06750 (EC 2.4.99.8), encoded by 1051660_._3_._peg_._1670.
- Isopentenyldiphosphate + pendp -> PPi + H+ + all-trans-Hexaprenyl diphosphate in the cytosol. PPTT (EC 2.5.1.-, 2.5.1.33), encoded by (1051660_._3_._peg_._2212 or 1051660_._3_._peg_._2362) or 1051660_._3_._peg_._2361.
- Isopentenyldiphosphate + all-trans-Hexaprenyl diphosphate -> PPi + H+ + all-trans-Heptaprenyl diphosphate in the cytosol. trans-hexaprenyltranstransferase (EC 2.5.1.-, 2.5.1.30), encoded by (1051660_._3_._peg_._2212 or 1051660_._3_._peg_._2362) and 1051660_._3_._peg_._2361.
- Isopentenyldiphosphate + all-trans-Heptaprenyl diphosphate -> PPi + H+ + Farnesylfarnesylgeraniol in the cytosol. rxn12008 (EC 2.5.1.-), no gene assigned.
- Protein serine <-> [Protein]-D-serine in the cytosol. [Protein]-L-serine epimerase (EC 5.1.1.16), encoded by 1051660_._3_._peg_._765.
- ATP + CoA + fa11 -> PPi + AMP + fa11coa in the cytosol. FACOAL170(ISO) (EC 6.2.1.3), encoded by 1051660_._3_._peg_._2525.
- CMP-N-acetylneuraminate + alpha-N-Acetylneuraminyl-2,3-beta-D-galactosyl-R <-> CMP + H+ + alpha-N-Acetylneuraminyl-2,8-alpha-N-acetylneuraminyl-2,3-beta-D- galactosyl-R in the cytosol. CMP-N-acetylneuraminate:alpha-N-acetylneuraminyl-2,3-beta-D-galactoside alpha-2,8-N-acetylneuraminyltransferase (EC 2.4.99.8), encoded by 1051660_._3_._peg_._1670.
- H2O + S-Methyl-3-phospho-1-thio-D-glycerate <-> Phosphate + H+ + S-Methyl-1-thio-D-glycerate in the cytosol. S-Methyl-3-phospho-1-thio-D-glycerate phosphohydrolase (EC 3.1.3.14), encoded by 1051660_._3_._peg_._719.
- 24 UDP-glucose + Isohexadecanoyllipoteichoic acid (n=24), linked, unsubstituted <-> 24 UDP + Isohexadecanoyllipoteichoic acid (n=24), linked, glucose substituted in the cytosol. isohexadecanoyl-lipoteichoic acid synthesis (n=24), linked, glucose substituted (EC 2.4.1.52), encoded by 1051660_._3_._peg_._868 or 1051660_._3_._peg_._869.
- 3-Lysolecithin <-> 2-Lysolecithin in the cytosol. Lysolecithin 2,3-acylmutase (EC 5.4.1.1), encoded by 1051660_._3_._peg_._1011 or 1051660_._3_._peg_._929.
- ATP + CoA + fa3 -> PPi + AMP + fa3coa in the cytosol. FACOAL150(ISO) (EC 6.2.1.3), encoded by 1051660_._3_._peg_._2525.
- NAD + Dihydrolipoamide <-> NADH + H+ + Lipoamide in the cytosol. Dihydrolipoamide:NAD+ oxidoreductase (EC 1.8.1.4), encoded by 1051660_._3_._peg_._1473 or 1051660_._3_._peg_._1324.
- 2-Oxoglutarate + H+ + Lipoamide <-> CO2 + S-Succinyldihydrolipoamide in the cytosol. 2-oxoglutarate:[dihydrolipoyllysine-residue succinyltransferase]-lipoyllysine 2-oxidoreductase (decarboxylating, acceptor-succinylating) (EC 1.2.4.2), encoded by 1051660_._3_._peg_._385.
- ATP + 1,2-Diacyl-sn-glycerol didodecanoyl <-> ADP + 1,2-didodecanoyl-sn-glycerol 3-phosphate in the cytosol. diacylglycerol kinase (n-C12:0) (EC 2.7.1.107), encoded by 1051660_._3_._peg_._1543.
- CTP + 1,2-didodecanoyl-sn-glycerol 3-phosphate <-> PPi + H+ + CDP-1,2-didodecanoylglycerol in the cytosol. CDP-diacylglycerol synthetase (n-C12:0) (EC 2.7.7.41), encoded by 1051660_._3_._peg_._1613.
- H2O + cellobiose 6-phoshate -> D-Glucose + D-glucose-6-phosphate in the cytosol. 6-phospho-beta-D-glucosyl-(1->4)-D-glucose 6-phosphoglucohydrolase (EC 3.2.1.86), encoded by 1051660_._3_._peg_._2234 or 1051660_._3_._peg_._2234.
- ATP + NH3 + Undecaprenyl-diphospho-N-acetylmuramoyl--N-acetylglucosamine-L-ala-D-glu-meso-2-6-diaminopimeloyl-D-ala-D-ala -> ADP + Phosphate + H+ + Undecaprenyl-diphospho-N-acetylmuramoyl-(N-acetylglucosamine)-L-alanyl-D-glutaminyl-meso-2,6-diaminopimeloyl-D-alanyl-D-alanine in the cytosol. Undecaprenyl-diphospho-N-acetylmuramoyl-(N-acetylglucosamine)- (EC 6.3.1.2), encoded by 1051660_._3_._peg_._1689.
- H2O + DKDI -> H+ + DKH in the cytosol. rxn03931 (EC 3.7.1.-), encoded by 1051660_._3_._peg_._211.
- ATP + DKH <-> ADP + H+ + DKHP in the cytosol. ATP:5-dehydro-2-deoxy-D-gluconate 6-phosphotransferase, encoded by 1051660_._3_._peg_._209 and 1051660_._3_._peg_._210.
- AMP + Triphosphate <-> ADP + PPi in the cytosol. adenylate kinase (Inorganic triphosphate), encoded by 1051660_._3_._peg_._2655.
- H2O + 5-Hydroxyisourate -> CO2 + H+ + Allantoin in the cytosol. rxn04133, no gene assigned.
- Malonyl-acyl-carrierprotein- + 8-methyl-nonanoyl-ACP -> CO2 + ACP + 10-methyl-3-oxo-undecanoyl-ACP in the cytosol. 8-methyl-nonanoyl-ACP:malonyl-[acyl-carrier-protein] C-acyltransferase (decarboxylating) (EC 2.3.1.0), encoded by (1051660_._3_._peg_._2160 or 1051660_._3_._peg_._2161) and 1051660_._3_._peg_._2155.
- H2O2 + trdrd -> 2 H2O + trdox in the cytosol. hydrogen peroxide reductase (thioredoxin) (EC 1.11.1.-), encoded by Thioredoxin or Thioredoxin.
- H2O + Cystathionine -> NH3 + Pyruvate + Homocysteine in the cytosol. Cystathionine L-homocysteine-lyase (deaminating) (EC 4.4.1.8), encoded by 1051660_._3_._peg_._871.
- ATP + 1,2-Diisotetradecanoyl-sn-glycerol <-> ADP + 1,2-diisotetradecanoyl-sn-glycerol 3-phosphate in the cytosol. isotetradecanoyl-Diacylglycerol kinase (EC 2.7.1.107), encoded by 1051660_._3_._peg_._1543.
- CTP + 1,2-diisotetradecanoyl-sn-glycerol 3-phosphate <-> PPi + H+ + CDP-1,2-diisotetradecanoylglycerol in the cytosol. isotetradecanoyl-phosphatidate cytidylyltransferase (EC 2.7.7.41), encoded by 1051660_._3_._peg_._1613.
- S-Alkyl-L-cysteine S-oxide <-> Dehydroalanine + Alkyl sulfenate in the cytosol. S-Alkyl-L-cysteine S-oxide alkyl-sulfenate-lyase (EC 4.4.1.4), encoded by 1051660_._3_._peg_._871.
- ATP + CoA + octadecenoate -> PPi + AMP + Octadecenoyl-CoA in the cytosol. fatty-acid--CoA ligase (octadecenoate), encoded by 1051660_._3_._peg_._2525.
- ATP + 1,2-Diacyl-sn-glycerol ditetradecanoyl <-> ADP + 1,2-ditetradecanoyl-sn-glycerol 3-phosphate in the cytosol. diacylglycerol kinase (n-C14:0) (EC 2.7.1.107), encoded by 1051660_._3_._peg_._1543.
- CTP + 1,2-ditetradecanoyl-sn-glycerol 3-phosphate <-> PPi + H+ + CDP-1,2-ditetradecanoylglycerol in the cytosol. CDP-diacylglycerol synthetase (n-C14:0) (EC 2.7.7.41), encoded by 1051660_._3_._peg_._1613.
- 2-Dehydropantoate <-> Formaldehyde + 3-Methyl-2-oxobutanoate in the cytosol. 2-dehydropantoate formaldehyde-lyase (3-methyl-2-oxobutanoate-forming) (EC 2.1.2.11, 4.1.2.12), encoded by 1051660_._3_._peg_._1798.
- NAD + Formaldehyde + Mycothiol <-> NADH + H+ + S-Formylmycothiol in the cytosol. formaldehyde:NAD+ oxidoreductase (mycothiol-formylating) (EC 1.2.1.-, 1.2.1.66), encoded by 1051660_._3_._peg_._74.
- Malonyl-acyl-carrierprotein- + 10-methyl-undecanoyl-ACP -> CO2 + ACP + 12-methyl-3-oxo-tridecanoyl-ACP in the cytosol. 10-methyl-undecanoyl-ACP:malonyl-[acyl-carrier-protein] C-acyltransferase (decarboxylating) (EC 2.3.1.0), encoded by (1051660_._3_._peg_._2160 or 1051660_._3_._peg_._2161) and 1051660_._3_._peg_._2155.
- ATP + 1,2-Diacyl-sn-glycerol dihexadec-9-enoyl <-> ADP + 1,2-dihexadec-9-enoyl-sn-glycerol 3-phosphate in the cytosol. diacylglycerol kinase (n-C16:1) (EC 2.7.1.107), encoded by 1051660_._3_._peg_._1543.
- CTP + 1,2-dihexadec-9-enoyl-sn-glycerol 3-phosphate <-> PPi + H+ + CDP-1,2-dihexadec-9-enoylglycerol in the cytosol. CDP-diacylglycerol synthetase (n-C16:1) (EC 2.7.7.41), encoded by 1051660_._3_._peg_._1613.
- UDP-glucose + 1,2-Diacyl-sn-glycerol dioctadecanoyl -> UDP + Monoglucosyl-1,2 distearoylglycerol in the cytosol. stearoyl-UDP-glucosyltransferase (monoglucosyl), no gene assigned.
- UDP-glucose + Monoglucosyl-1,2 distearoylglycerol -> UDP + Diglucosyl-1,2 distearoylglycerol in the cytosol. stearoyl-UDP-glucosyltransferase (diglucosyl), no gene assigned.
- 24 CDPglycerol + Diglucosyl-1,2 distearoylglycerol -> 24 CMP + 24 H+ + Stearoyllipoteichoic acid (n=24), linked, unsubstituted in the cytosol. stearoyl-lipoteichoic acid synthesis (n=24), linked, unsubstituted (EC 2.7.8.12), no gene assigned.
- 24 UDP-glucose + Stearoyllipoteichoic acid (n=24), linked, unsubstituted <-> 24 UDP + Stearoyllipoteichoic acid (n=24), linked, glucose substituted in the cytosol. stearoyl-lipoteichoic acid synthesis (n=24), linked, glucose substituted (EC 2.4.1.52), encoded by 1051660_._3_._peg_._868 or 1051660_._3_._peg_._869.
- 24 ATP + 24 D-Alanine + Stearoyllipoteichoic acid (n=24), linked, unsubstituted -> 24 PPi + 24 AMP + 48 H+ + Stearoyllipoteichoic acid (n=24), linked, D-alanine substituted in the cytosol. stearoyl-lipoteichoic acid synthesis (n=24), unlinked, D-alanine substituted, encoded by 1051660_._3_._peg_._762.
- 24 UDP-N-acetylglucosamine + Stearoyllipoteichoic acid (n=24), linked, unsubstituted -> 24 UDP + Stearoyllipoteichoic acid (n=24), linked, N-acetyl-D-glucosamine in the cytosol. stearoyl-lipoteichoic acid synthesis (n=24), linked, N-acetylglucosamine substituted (EC 2.7.8.-), no gene assigned.
- UDP-glucose + 1,2-Dianteisoheptadecanoyl-sn-glycerol -> UDP + Monoglucosyl-1,2 dianteisoheptadecanoylglycerol in the cytosol. anteisoheptadecanoyl-UDP-glucosyltransferase (monoglucosyl), no gene assigned.
- UDP-glucose + Monoglucosyl-1,2 dianteisoheptadecanoylglycerol -> UDP + Diglucosyl-1,2 dianteisoheptadecanoylglycerol in the cytosol. anteisoheptadecanoyl-UDP-glucosyltransferase (diglucosyl), no gene assigned.
- 24 CDPglycerol + Diglucosyl-1,2 dianteisoheptadecanoylglycerol -> 24 CMP + 24 H+ + Anteisoheptadecanoyllipoteichoic acid (n=24), linked, unsubstituted in the cytosol. anteisoheptadecanoyl-lipoteichoic acid synthesis (n=24), linked, unsubstituted (EC 2.7.8.12), no gene assigned.
- 24 UDP-glucose + Anteisoheptadecanoyllipoteichoic acid (n=24), linked, unsubstituted <-> 24 UDP + Anteisoheptadecanoyllipoteichoic acid (n=24), linked, glucose substituted in the cytosol. anteisoheptadecanoyl-lipoteichoic acid synthesis (n=24), linked, glucose substituted (EC 2.4.1.52), encoded by 1051660_._3_._peg_._868 or 1051660_._3_._peg_._869.
- 24 ATP + 24 D-Alanine + Anteisoheptadecanoyllipoteichoic acid (n=24), linked, unsubstituted -> 24 PPi + 24 AMP + 48 H+ + Anteisoheptadecanoyllipoteichoic acid (n=24), linked, D-alanine substituted in the cytosol. anteisoheptadecanoyl-lipoteichoic acid synthesis (n=24), unlinked, D-alanine substituted, encoded by 1051660_._3_._peg_._762.
- 24 UDP-N-acetylglucosamine + Anteisoheptadecanoyllipoteichoic acid (n=24), linked, unsubstituted -> 24 UDP + Anteisoheptadecanoyllipoteichoic acid (n=24), linked, N-acetyl-D-glucosamine in the cytosol. anteisoheptadecanoyl-lipoteichoic acid synthesis (n=24), linked, N-acetylglucosamine substituted (EC 2.7.8.-), no gene assigned.
- H+ + ocdca + Glycerophosphoglycerol -> H2O + 1-Acyl-sn-glycero-3-phosphoglycerol octadecanoyl in the cytosol. Lysophospholipase L1 (2-acylglycerophosphoglycerol, n-C18:0) (periplasm) (EC 3.1.1.5), no gene assigned.
- H+ + ocdca + 1-Acyl-sn-glycero-3-phosphoglycerol octadecanoyl -> H2O + Phosphatidylglycerol dioctadecanoyl in the cytosol. Phospholipase A2 (phosphatidylglycerol, n-C18:0) (periplasm) (EC 3.1.1.4), no gene assigned.
- 2 Phosphatidylglycerol dioctadecanoyl -> Glycerol + Stearoylcardiolipin (B. subtilis) in the cytosol. stearoyl-cardiolipin synthase, no gene assigned.
- H+ + Glycerophosphoethanolamine + ocdca -> H2O + 2-Acyl-sn-glycero-3-phosphoethanolamine (n-C18:0) in the cytosol. Lysophospholipase L2 (2-acylglycerophosphoethanolamine, n-C18:0) (EC 3.1.1.5), no gene assigned.
- H+ + ocdca + 2-Acyl-sn-glycero-3-phosphoethanolamine (n-C18:0) -> H2O + phosphatidylethanolamine dioctadecanoyl in the cytosol. Phospholipase A1 (phosphatidylethanolamine, n-C18:0) (periplasm) (EC 3.1.1.32), no gene assigned.
- UDP-glucose + 1,2-Diisoheptadecanoyl-sn-glycerol -> UDP + Monoglucosyl-1,2 diisoheptadecanoylglycerol in the cytosol. isoheptadecanoyl-UDP-glucosyltransferase (monoglucosyl), no gene assigned.
- UDP-glucose + Monoglucosyl-1,2 diisoheptadecanoylglycerol -> UDP + Diglucosyl-1,2 diisoheptadecanoylglycerol in the cytosol. isoheptadecanoyl-UDP-glucosyltransferase (diglucosyl), no gene assigned.
- 24 CDPglycerol + Diglucosyl-1,2 diisoheptadecanoylglycerol -> 24 CMP + 24 H+ + Isoheptadecanoyllipoteichoic acid (n=24), linked, unsubstituted in the cytosol. isoheptadecanoyl-lipoteichoic acid synthesis (n=24), linked, unsubstituted (EC 2.7.8.12), no gene assigned.
- 24 UDP-glucose + Isoheptadecanoyllipoteichoic acid (n=24), linked, unsubstituted <-> 24 UDP + Isoheptadecanoyllipoteichoic acid (n=24), linked, glucose substituted in the cytosol. isoheptadecanoyl-lipoteichoic acid synthesis (n=24), linked, glucose substituted (EC 2.4.1.52), encoded by 1051660_._3_._peg_._868 or 1051660_._3_._peg_._869.
- 24 ATP + 24 D-Alanine + Isoheptadecanoyllipoteichoic acid (n=24), linked, unsubstituted -> 24 PPi + 24 AMP + 48 H+ + Isoheptadecanoyllipoteichoic acid (n=24), linked, D-alanine substituted in the cytosol. isoheptadecanoyl-lipoteichoic acid synthesis (n=24), unlinked, D-alanine substituted, encoded by 1051660_._3_._peg_._762.
- 24 UDP-N-acetylglucosamine + Isoheptadecanoyllipoteichoic acid (n=24), linked, unsubstituted -> 24 UDP + Isoheptadecanoyllipoteichoic acid (n=24), linked, N-acetyl-D-glucosamine in the cytosol. isoheptadecanoyl-lipoteichoic acid synthesis (n=24), linked, N-acetylglucosamine substituted (EC 2.7.8.-), no gene assigned.
- O2 + 2 2-Octaprenylphenol -> 2 2-Octaprenyl-6-hydroxyphenol in the cytosol. 2-octaprenylphenol hydroxylase, no gene assigned.
- 45 CDPglycerol + N-Acetyl-beta-D-mannosaminyl-1,4-N-acetyl-D- glucosaminyldiphosphoundecaprenol -> 45 CMP + 45 H+ + Prenol-45n teichoic acid in the cytosol. CDP-glycerol:poly(glycerophosphate) glycerophosphotransferase (EC 2.7.8.12), no gene assigned.
- 45 UDP-glucose + Prenol-45n teichoic acid <-> 45 UDP + Prenol-45n teichoic acid-glucose substituted in the cytosol. Poly(glycerol-phosphate) alpha-glucosyltransferase (EC 2.4.1.52), encoded by 1051660_._3_._peg_._868 or 1051660_._3_._peg_._869.
- 45 ATP + 45 D-Alanine + Prenol-45n teichoic acid -> 45 PPi + 45 AMP + 90 H+ + Prenol-45n teichoic acid-alanine substituted in the cytosol. D-alanine-poly(phosphoribitol) ligase (EC 6.1.1.13), encoded by 1051660_._3_._peg_._759 and 1051660_._3_._peg_._760 and 1051660_._3_._peg_._762.
- 6 H2O + 14 NADP + 8 CoA + 7 CO2 + Palmitate -> 14 NADPH + Acetyl-CoA + 20 H+ + 7 Malonyl-CoA in the cytosol. b-ketoacyl synthetase (palmitate, n-C16:0), no gene assigned.
- Acetyl-CoA + Carboxybiotin-carboxyl-carrier protein -> Malonyl-CoA + Holo-[carboxylase] in the cytosol. Acetyl-CoA:carbon-dioxide ligase (ADP-forming) (EC 6.4.1.2), encoded by 1051660_._3_._peg_._2150 and 1051660_._3_._peg_._2151.
- ATP + H2CO3 + Holo-[carboxylase] <-> ADP + Phosphate + H+ + Carboxybiotin-carboxyl-carrier protein in the cytosol. biotin-carboxyl-carrier-protein:carbon-dioxide ligase (ADP-forming) (EC 6.3.4.14), encoded by 1051660_._3_._peg_._2152 and 1051660_._3_._peg_._2154.
- Acetyl-CoA + Maltose -> CoA + Acetyl-maltose in the cytosol. Acetyl-CoA:maltose O-acetyltransferase (EC 2.3.1.79), encoded by 1051660_._3_._peg_._2471 or 1051660_._3_._peg_._2472.
- H2O + Adenosine 3-5-bisphosphate -> Phosphate + AMP in the cytosol. Adenosine 3',5'-bisphosphate 3'-phosphohydrolase (EC 3.1.3.7), no gene assigned.
- O2 + 2-Octaprenyl-6-methoxyphenol -> H2O + 2-Octaprenyl-6-methoxy-1,4-benzoquinone in the cytosol. 2-octaprenyl-6-methoxyphenol hydroxylase, no gene assigned.
- H2O + 30 UDP-glucose + 30 UDP-N-acetyl-D-galactosamine -> 30 UDP + 30 H+ + 30 UMP + tcam in the cytosol. TECA4S, no gene assigned.
- S-Adenosyl-L-methionine + Tetrahydropteroyltri-L-glutamate -> S-Adenosyl-homocysteine + H+ + 5-Methyltetrahydropteroyltri-L-glutamate in the cytosol. Methyltransferase (EC 2.1.1.-), encoded by 1051660_._3_._peg_._564.
- S-Adenosyl-homocysteine + H+ + Menaquinone 7 -> S-Adenosyl-L-methionine + 2dmmq7 in the cytosol. S-adenosylmethione:2-demthylmenaquinone methyltransferase (menaquinone 7), no gene assigned.
- NADH + CO2 + PPi + H+ + 2dmmq7 -> NAD + 1-4-Dihydroxy-2-naphthoate + all-trans-Heptaprenyl diphosphate in the cytosol. 1,4-dihydroxy-2-naphthoate octaprenyltransferase, no gene assigned.
- ADPglucose + glycogen(n-1) <-> ADP + Glycogen in the cytosol. glycogen synthase (ADPGlc) (EC 2.4.1.21), encoded by 1051660_._3_._peg_._2835.
- Phosphate + Glycogen <-> Glucose-1-phosphate + glycogen(n-1) in the cytosol. 1,4-alpha-glucan-branching enzyme, encoded by 1051660_._3_._peg_._2836.